A KEGG organism pathway
Organism: Bifidobacterium animalis subsp. lactis Bi-07 (Prokaryotes > Bacteria > Actinomycetota > Bifidobacterium)
Genes are placed on KEGG's reference pathway by orthology. The organism may not use every step.

## Reaction sequence 1
1. Starch => D-Glucose 1-phosphate. Starch + Orthophosphate <=> Amylose + D-Glucose 1-phosphate (R02111, EC 2.4.1.1). Catalysed by glycogen phosphorylase: W91_0073; 4-alpha-glucanotransferase: W91_1596, W91_0389; pullulanase: W91_1590, W91_0946.
2. D-Glucose 1-phosphate <=> D-Glucose 6-phosphate (R08639, EC 5.4.2.2). Catalysed by phosphoglucomutase: W91_0441.

## Reaction sequence 2 (genes listed for only part of it)
1. D-Glucose 1-phosphate => ADP-glucose. ATP + D-Glucose 1-phosphate <=> Diphosphate + ADP-glucose (R00948, EC 2.7.7.27). Catalysed by glucose-1-phosphate adenylyltransferase: W91_0936.
2. ADP-glucose => Amylose. Reaction R02421. No gene is listed for this step.
3. Amylose <=> Starch (R02110, EC 2.4.1.18). Catalysed by 1,4-alpha-glucan branching enzyme: W91_1019.
4. Starch => Maltodextrin. Starch + n H2O <=> (n+1) Maltodextrin (R11261, EC 3.2.1.68). Catalysed by isoamylase: W91_1000, W91_0392.
5. Maltodextrin <=> 1-alpha-D-[(1->4)-alpha-D-Glucosyl](n-1)-alpha-D-glucopyranoside. Reaction R01824. No gene is listed for this step.
6. 1-alpha-D-[(1->4)-alpha-D-Glucosyl](n-1)-alpha-D-glucopyranoside => alpha,alpha-Trehalose. Reaction R11256. No gene is listed for this step.

## Further reactions
  D-Glucose 1-phosphate => UDP-glucose. UTP + D-Glucose 1-phosphate <=> Diphosphate + UDP-glucose (R00289, EC 2.7.7.9). Catalysed by UTP--glucose-1-phosphate uridylyltransferase: W91_0831.
  D-Glucose 6-phosphate <=> D-Fructose 6-phosphate (R00771, EC 5.3.1.9). Catalysed by glucose-6-phosphate isomerase: W91_0300.
  D-Glucose 1-phosphate + ADP-glucose => alpha-Maltose 1-phosphate. ADP-glucose + D-Glucose 1-phosphate <=> ADP + alpha-Maltose 1-phosphate (R11530, EC 2.4.1.342). Catalysed by alpha-maltose-1-phosphate synthase: W91_0911.
  alpha-Maltose 1-phosphate => Amylose. alpha-Maltose 1-phosphate + Amylose(n) <=> Orthophosphate + Amylose(n+2) (R09994, EC 2.4.99.16). Catalysed by starch synthase (maltosyl-transferring): W91_1485.
  Cellobiose => D-Glucose. Cellobiose + H2O <=> 2 D-Glucose (R00306, EC 3.2.1.21). Catalysed by beta-glucosidase: W91_0044, W91_1580; beta-glucosidase: W91_0150.
  Cellodextrin => Cellobiose + D-Glucose. Cellodextrin + (n-2) H2O <=> (n-2) D-Glucose + Cellobiose (R02887, EC 3.2.1.21). Catalysed by beta-glucosidase: W91_0044, W91_1580; beta-glucosidase: W91_0150.
  Starch <=> Dextrin + Maltose (R02112, EC 3.2.1.1). Catalysed by alpha-amylase: W91_0975.
  Maltose => D-Glucose. Maltose + H2O <=> 2 D-Glucose (R00028, EC 3.2.1.20). Catalysed by alpha-glucosidase: W91_1602, W91_1595.
  Maltose => D-Glucose + Amylose. Amylose + n D-Glucose <=> n Maltose (R05196, EC 2.4.1.25). Catalysed by 4-alpha-glucanotransferase: W91_1596, W91_0389.
  Dextrin => D-Glucose. Dextrin + H2O <=> D-Glucose + Dextrin (R01791, EC 3.2.1.10). Catalysed by oligo-1,6-glucosidase: W91_1622.
  Maltodextrin => Maltose. Maltodextrin + H2O <=> Maltose (R11262, EC 3.2.1.1). Catalysed by alpha-amylase: W91_0975.
  Sucrose => D-Glucose + D-Fructose. Sucrose + H2O <=> D-Fructose + D-Glucose (R00801, EC 3.2.1.10, 3.2.1.20, 3.2.1.26). Catalysed by oligo-1,6-glucosidase: W91_1622; alpha-glucosidase: W91_1602, W91_1595; beta-fructofuranosidase: W91_1273.
  D-Fructose => D-Fructose 6-phosphate. ATP + D-Fructose <=> ADP + D-Fructose 6-phosphate (R00760, EC 2.7.1.4). Catalysed by fructokinase: W91_1205.
  Sucrose <=> D-Fructose + D-Glucose 1-phosphate. Sucrose + Orthophosphate <=> D-Fructose + D-Glucose 1-phosphate (R00803, EC 2.4.1.7). Catalysed by sucrose phosphorylase: W91_0137.
  Sucrose 6-phosphate => D-Fructose + D-Glucose 6-phosphate. Sucrose 6-phosphate + H2O <=> D-Fructose + D-Glucose 6-phosphate (R03921, EC 3.2.1.26). Catalysed by beta-fructofuranosidase: W91_1273.
  Isomaltose => D-Glucose. Isomaltose + H2O <=> alpha-D-Glucose + D-Glucose (R01718, EC 3.2.1.10). Catalysed by oligo-1,6-glucosidase: W91_1622.
  beta-D-Glucoside => D-Glucose. beta-D-Glucoside + H2O <=> D-Glucose + ROH (R03527, EC 3.2.1.21). Catalysed by beta-glucosidase: W91_0044, W91_1580; beta-glucosidase: W91_0150.

The pathway described above: Starch and sucrose metabolism - Bifidobacterium animalis subsp. lactis Bi-07
KEGG pathway bls00500
Class: Metabolism > Carbohydrate metabolism

## Modules complete in this genome
  Glycogen degradation, glycogen => glucose-6P (M00855)
